1840518.6 (emmamglass/bacterialvaginosis_interactions): Fructose and mannose metabolism
Organism: Gardnerella sp. 30-4
5 reactions and 5 genes.
The model file names no subsystems; reactions are grouped by the subsystem or pathway that their identifiers have in BiGG, VMH, KEGG or MetaCyc, so a group may be only a fragment of its pathway.
Identifiers like gva:HMPREF0424_0114 are KEGG genes, often of other species, which seem to stand in for this genome's matching genes.

1. D-Fructose 1-phosphate D-glyceraldehyde-3-phosphate-lyase (rxn38459_c), EC 4.1.2.13
   D-fructose-1-phosphate <=> D-Glyceraldehyde + Glycerone-phosphate  (cytosol)
   Genes: gva:HMPREF0424_0114

2. ATP:D-fructose 6-phosphotransferase (rxn32658_c), EC 2.7.1.1, 2.7.1.4
   D-Fructose + ATP <=> ADP + H+ + 6-O-phosphonato-beta-D-fructofuranose  (cytosol)
   Genes: gva:HMPREF0424_0462

3. Protein-N(pai)-phosphohistidine:sugar N(pai)-phosphotransferase (rxn06224_c), EC 2.7.1.69
   D-Mannitol + Protein N-pros-phosphohistidine <=> 1-O-phosphonato-D-mannitol + Protein histidine  (cytosol)
   Genes: dat:HRM2_08670

4. Mannose-1-Phosphate Guanylyltransferase (rxn33633_c), EC 2.7.7.13
   D-Mannose1-phosphate + GTP => PPi + GDP-mannose  (cytosol)
   Genes: ful:C4N20_04100

5. D-Mannose 6-phosphate 1,6-phosphomutase (rxn32754_c), EC 5.4.2.8
   D-Mannose1-phosphate <=> D-mannose-6-phosphate  (cytosol)
   Genes: fsl:EJO69_03760

Genes: gva:HMPREF0424_0114, gva:HMPREF0424_0462, dat:HRM2_08670, ful:C4N20_04100, fsl:EJO69_03760